16bestgem Ectocarpus sp6 SP: adenosine nucleotides degradation II
Organism: Ectocarpus
4 reactions and 22 genes.

1. Adenosine 5'-monophosphate phosphohydrolase (AMP-DEPHOSPHORYLATION-RXN)
   AMP + H2O → adenosine + phosphate  (cytosol)
   Genes: (Ecto_sp6_S_contig146_3845_1) or (Ecto_sp6_S_contig20_6248_1) or (Ecto_sp6_S_contig21_6543_1) or (Ecto_sp6_S_contig4_11446_1) or (Ecto_sp6_S_contig86_17737_1) or (Ecto_sp6_S_contig160_4624_1) or (Ecto_sp6_S_contig170_4979_1 and Ecto_sp6_S_contig12_2180_1) or (Ecto_sp6_S_contig1_339_1) or (Ecto_sp6_S_contig36_10554_1) or (Ecto_sp6_S_contig19_5406_1)

2. adenosine deaminase (ADENODEAMIN-RXN)
   adenosine + H2O + H+ → inosine + ammonium  (cytosol)
   Genes: (Ecto_sp6_S_contig11_1228_1) or (Ecto_sp6_S_contig43_12224_1) or (Ecto_sp6_S_contig190_5614_1 and Ecto_sp6_S_contig131_2908_1) or (Ecto_sp6_S_contig70_16221_1 and Ecto_sp6_S_contig70_16220_1 and Ecto_sp6_S_contig43_12224_1) or (Ecto_sp6_S_contig70_16221_1) or (Ecto_sp6_S_contig51_13575_1) or (Ecto_sp6_S_contig23_7253_1) or (Ecto_sp6_S_contig12_2088_1)

3. Xanthine:NAD+ oxidoreductase (RXN-7682)
   hypoxanthine + NAD+ + H2O → xanthine + NADH + H+  (cytosol)
   Genes: (Ecto_sp6_S_contig2_5916_1) or (Ecto_sp6_S_contig25_7704_1)

4. xanthine:NAD+ oxidoreductase (RXN0-901)
   xanthine + NAD+ + H2O ⇌ urate + NADH + H+  (cytosol)
   Genes: (Ecto_sp6_S_contig2_5916_1) or (Ecto_sp6_S_contig25_7704_1)

Genes: Ecto_sp6_S_contig11_1228_1, Ecto_sp6_S_contig43_12224_1, Ecto_sp6_S_contig190_5614_1, Ecto_sp6_S_contig131_2908_1, Ecto_sp6_S_contig70_16221_1, Ecto_sp6_S_contig70_16220_1, Ecto_sp6_S_contig51_13575_1, Ecto_sp6_S_contig23_7253_1, Ecto_sp6_S_contig12_2088_1, Ecto_sp6_S_contig146_3845_1, Ecto_sp6_S_contig20_6248_1, Ecto_sp6_S_contig21_6543_1, Ecto_sp6_S_contig4_11446_1, Ecto_sp6_S_contig86_17737_1, Ecto_sp6_S_contig160_4624_1, Ecto_sp6_S_contig170_4979_1, Ecto_sp6_S_contig12_2180_1, Ecto_sp6_S_contig1_339_1, Ecto_sp6_S_contig36_10554_1, Ecto_sp6_S_contig19_5406_1, Ecto_sp6_S_contig2_5916_1, Ecto_sp6_S_contig25_7704_1